Glycolysis / Gluconeogenesis in Bacillus amyloliquefaciens subsp. plantarum YAU B9601-Y2
Subsystem of Path2Models BMID000000142655, a genome-scale metabolic model of Bacillus amyloliquefaciens subsp. plantarum YAU B9601-Y2. It holds 42 reactions and 48 genes.
The model assigns no subsystems; reactions are grouped by the KEGG pathway of their KEGG reaction, so a group may be only a fragment of its pathway. Arrows are two-way because the pipeline did not curate directions.

1. D-fructose-1,6-bisphosphate D-glyceraldehyde-3-phosphate-lyase (glycerone-phosphate-forming) (MNXR2184_i), EC 4.1.2.13
   D-fructofuranose 1,6-bisphosphate(4-) <=> D-glyceraldehyde 3-phosphate + glycerone phosphate  (intracellular)
   Genes: BANAU_3617

2. D-glyceraldehyde-3-phosphate:NAD+ oxidoreductase (phosphorylating) (MNXR2549_i), EC 1.2.1.12, 1.2.1.13, 1.2.1.59
   H(+) + NADH(2-) + 3-phosphonato-D-glyceroyl phosphate(4-) <=> D-glyceraldehyde 3-phosphate + NAD(+) + phosphate  (intracellular)
   Genes: BANAU_2821 or BANAU_3307

3. D-glyceraldehyde-3-phosphate aldose-ketose-isomerase (MNXR5115_i), EC 5.3.1.1
   glycerone phosphate <=> D-glyceraldehyde 3-phosphate  (intracellular)
   Genes: BANAU_3305

4. D-glyceraldehyde-3-phosphate:NADP+ oxidoreductase (phosphorylating) (MNXR2550_i), EC 1.2.1.13, 1.2.1.59
   H(+) + 3-phosphonato-D-glyceroyl phosphate(4-) + NADPH <=> NADP(+) + D-glyceraldehyde 3-phosphate + phosphate  (intracellular)
   Genes: BANAU_2821 or BANAU_3307

5. Ethanol:NADP+ oxidoreductase (MNXR649_i), EC 1.1.1.1, 1.1.1.184, 1.1.1.191, 1.1.1.2, 1.1.1.21, 1.1.1.215, 1.1.1.263, 1.1.1.265, 1.1.1.283, 1.1.1.71, 1.1.1.72, 1.1.1.79, 1.1.1.91
   H(+) + NADPH + acetaldehyde <=> ethanol + NADP(+)  (intracellular)
   Genes: BANAU_0298 or BANAU_0505 or BANAU_1865

6. ethanol:NAD+ oxidoreductase (MNXR648_i), EC 1.1.1.1, 1.1.1.6, 1.1.1.71, 1.1.1.78
   H(+) + NADH(2-) + acetaldehyde <=> ethanol + NAD(+)  (intracellular)
   Genes: BANAU_0298 or BANAU_0505 or BANAU_1865

7. ethanol:cytochrome c oxidoreductase (MNXR59803_i), EC 1.1.2.8
   2 H(+) + 2 ferrocytochrome c + acetaldehyde <=> 2 ferricytochrome c + ethanol  (intracellular)
   Genes: BANAU_0298 or BANAU_0505 or BANAU_1865

8. ethanol:cytochrome c oxidoreductase (MNXR61040_i), EC 1.1.2.7
   2 H(+) + 2 a reduced cytochrome cL + acetaldehyde <=> ethanol + 2 Cytochrome cL  (intracellular)
   Genes: BANAU_0298 or BANAU_0505 or BANAU_1865

9. (S)-Lactate:NAD+ oxidoreductase (MNXR3215_i), EC 1.1.1.27
   H(+) + NADH(2-) + pyruvate <=> (S)-lactate + NAD(+)  (intracellular)
   Genes: BANAU_0271

10. enzyme N6-(dihydrolipoyl)lysine:NAD+ oxidoreductase (MNXR60456_i), EC 1.8.1.4
   H(+) + NADH(2-) + Enzyme N6-(lipoyl)lysine <=> dihydrolipoylprotein + NAD(+)  (intracellular)
   Genes: BANAU_0752 or BANAU_1382 or BANAU_2386 or BANAU_2035 or BANAU_2036 or BANAU_2383 or BANAU_2384 or BANAU_2385 or BANAU_0749 or BANAU_0750 or BANAU_0751 or BANAU_1379 or BANAU_1380 or BANAU_1381

11. acetyl-CoA:enzyme N6-(dihydrolipoyl)lysine S-acetyltransferase (MNXR15075_i), EC 2.3.1.12
   dihydrolipoylprotein + acetyl-CoA(4-) <=> CoA + [Dihydrolipoyllysine-residue acetyltransferase] S-acetyldihydrolipoyllysine  (intracellular)
   Genes: BANAU_0751 or BANAU_1381 or BANAU_0749 or BANAU_0750 or BANAU_0752 or BANAU_1379 or BANAU_1380 or BANAU_1382 or BANAU_2386

12. R03270 (MNXR59470_i), EC 1.2.4.1
   H(+) + [Dihydrolipoyllysine-residue acetyltransferase] S-acetyldihydrolipoyllysine + Thiamine diphosphate <=> 2-Hydroxyethyl-ThPP + Enzyme N6-(lipoyl)lysine  (intracellular)
   Genes: BANAU_0749 or BANAU_0750 or BANAU_1379 or BANAU_1380 or BANAU_0751 or BANAU_0752 or BANAU_1381 or BANAU_1382 or BANAU_2386

13. pyruvate:thiamin diphosphate acetaldehydetransferase (decarboxylating) (MNXR59103_i), EC 1.2.4.1, 2.2.1.6, 4.1.1.1
   H(+) + H(+) + pyruvate + Thiamine diphosphate <=> CO(2) + 2-Hydroxyethyl-ThPP  (intracellular)
   Genes: BANAU_0749 or BANAU_0750 or BANAU_1379 or BANAU_1380 or BANAU_2746 or BANAU_2747 or BANAU_3506 or BANAU_0751 or BANAU_0752 or BANAU_1381 or BANAU_1382 or BANAU_2386

14. ATP:oxaloacetate carboxy-lyase (transphosphorylating;phosphoenolpyruvate-forming) (MNXR4383_i), EC 4.1.1.49
   CO(2) + ADP + phosphoenolpyruvate <=> ATP + oxaloacetate  (intracellular)
   Genes: BANAU_2968

15. GTP:oxaloacetate carboxy-lyase (adding GTP;phosphoenolpyruvate-forming) (MNXR55831_i), EC 4.1.1.32
   H(+) + oxaloacetate + GTP <=> CO(2) + GDP(2-) + phosphoenolpyruvate  (intracellular)
   Genes: BANAU_2968

16. pyruvate:ferredoxin 2-oxidoreductase (CoA-acetylating) (MNXR56605_i), EC 1.2.7.-, 1.2.7.1
   H(+) + CO(2) + reduced ferredoxin + acetyl-CoA(4-) <=> CoA + oxidized ferredoxin + pyruvate  (intracellular)
   Genes: BANAU_0749 or BANAU_0750 or BANAU_0751 or BANAU_0752 or BANAU_1379 or BANAU_1380 or BANAU_1381 or BANAU_1382 or BANAU_2386

17. ATP:pyruvate 2-O-phosphotransferase (MNXR4545_i), EC 2.7.1.40
   pyruvate + ATP <=> H(+) + ADP + phosphoenolpyruvate  (intracellular)
   Genes: BANAU_2840 or BANAU_2240 or BANAU_0766 or BANAU_1861 or BANAU_3415

18. 2-phospho-D-glycerate hydro-lyase (phosphoenolpyruvate-forming) (MNXR1898_i), EC 4.2.1.11
   H2O + phosphoenolpyruvate <=> 2-phospho-D-glycerate  (intracellular)
   Genes: BANAU_3303

19. 2-Phospho-D-glycerate 2,3-phosphomutase (MNXR4195_i), EC 5.4.2.1, 5.4.2.4
   3-phospho-D-glycerate <=> 2-phospho-D-glycerate  (intracellular)
   Genes: BANAU_3304

20. ITP:oxaloacetate carboxy-lyase (adding ITP; phosphoenolpyruvate-forming) (MNXR57656_i), EC 4.1.1.32, 4.1.1.49
   H(+) + CO(2) + phosphoenolpyruvate + IDP <=> ITP(3-) + oxaloacetate  (intracellular)
   Genes: BANAU_2968

21. ATP:D-fructose-6-phosphate 1-phosphotransferase (MNXR39694_i), EC 2.7.1.11
   H(+) + D-fructofuranose 1,6-bisphosphate(4-) + ADP <=> ATP + beta-D-fructofuranose 6-phosphate(2-)  (intracellular)
   Genes: BANAU_2841 or BANAU_3614 or BANAU_3883

22. D-Fructose-1,6-bisphosphate 1-phosphohydrolase (MNXR39683_i), EC 3.1.3.11
   H2O + D-fructofuranose 1,6-bisphosphate(4-) <=> beta-D-fructofuranose 6-phosphate(2-) + phosphate  (intracellular)
   Genes: BANAU_3614 or BANAU_3883 or BANAU_2841

23. alpha-D-Glucose 6-phosphate ketol-isomerase (MNXR35757_i), EC 5.3.1.9
   beta-D-fructofuranose 6-phosphate(2-) <=> alpha-D-glucose 6-phosphate(2-)  (intracellular)
   Genes: BANAU_3032

24. Protein-N(pai)-phosphohistidine:sugar N(pai)-phosphotransferase (MNXR15133_i), EC 2.7.1.69
   2 H(+) + alpha-D-glucose 6-phosphate(2-) + Protein histidine <=> D-glucopyranose + Protein N(pi)-phospho-L-histidine  (intracellular)
   Genes: BANAU_2189

25. Protein-N(pai)-phosphohistidine:sugar N(pai)-phosphotransferase (MNXR15929_i), EC 2.7.1.69
   2 H(+) + arbutin 6-phosphate + Protein histidine <=> hydroquinone O-beta-D-glucopyranoside + Protein N(pi)-phospho-L-histidine  (intracellular)
   Genes: BANAU_0757 or BANAU_2189

26. Protein-N(pai)-phosphohistidine:sugar N(pai)-phosphotransferase (MNXR59641_i), EC 2.7.1.69
   2 H(+) + salicin-6-phosphate + Protein histidine <=> salicin + Protein N(pi)-phospho-L-histidine  (intracellular)
   Genes: BANAU_2189

27. alpha-D-Glucose 1-phosphate 1,6-phosphomutase (MNXR34277_i), EC 5.4.2.10, 5.4.2.2, 5.4.2.5, 5.4.2.6, 5.4.2.8
   alpha-D-glucose 6-phosphate(2-) <=> alpha-D-glucose 1-phosphate(2-)  (intracellular)
   Genes: BANAU_0862

28. alpha-D-Glucose 6-phosphate ketol-isomerase (MNXR6501_i), EC 5.1.3.15, 5.3.1.9
   alpha-D-glucose 6-phosphate(2-) <=> beta-D-glucose 6-phosphate(2-)  (intracellular)
   Genes: BANAU_3032

29. D-glucose-6-phosphate aldose-ketose-isomerase (MNXR31472_i), EC 5.3.1.9
   beta-D-fructofuranose 6-phosphate(2-) <=> beta-D-glucose 6-phosphate(2-)  (intracellular)
   Genes: BANAU_3032

30. ATP:beta-D-glucose 6-phosphotransferase (MNXR5673_i), EC 2.7.1.1, 2.7.1.2
   H(+) + beta-D-glucose 6-phosphate(2-) + ADP <=> beta-D-glucose + ATP  (intracellular)
   Genes: BANAU_2469

31. Polyphosphate:D-glucose 6-phosphotransferase (MNXR14975_i), EC 2.7.1.63
   beta-D-glucose + an oligophosphate <=> an oligophosphate + beta-D-glucose 6-phosphate(2-)  (intracellular)
   Genes: BANAU_2469

32. Polyphosphate:D-glucose 6-phosphotransferase (MNXR14977_i), EC 2.7.1.63
   an oligophosphate + alpha-D-glucose <=> an oligophosphate + alpha-D-glucose 6-phosphate(2-)  (intracellular)
   Genes: BANAU_2469

33. ATP:alpha-D-glucose 6-phosphotransferase (MNXR14890_i), EC 2.7.1.1, 2.7.1.2
   H(+) + alpha-D-glucose 6-phosphate(2-) + ADP <=> ATP + alpha-D-glucose  (intracellular)
   Genes: BANAU_2469

34. alpha-D-Glucose 6-phosphate phosphohydrolase (MNXR14892_i), EC 3.1.3.9
   H2O + alpha-D-glucose 6-phosphate(2-) <=> phosphate + alpha-D-glucose  (intracellular)
   Genes: BANAU_2469

35. ADP:D-glucose 6-phosphotransferase (MNXR18584_i), EC 2.7.1.147
   H(+) + AMP + alpha-D-glucose 6-phosphate(2-) <=> ADP + alpha-D-glucose  (intracellular)
   Genes: BANAU_2469

36. Arbutin 6-phosphate glucohydrolase (MNXR15930_i), EC 3.2.1.86
   H2O + arbutin 6-phosphate <=> hydroquinone + beta-D-glucose 6-phosphate(2-)  (intracellular)
   Genes: BANAU_0301 or BANAU_2060 or BANAU_3758 or BANAU_3772

37. Salicin 6-phosphate glucohydrolase (MNXR54928_i), EC 3.2.1.86
   H2O + salicin-6-phosphate <=> salicyl alcohol + beta-D-glucose 6-phosphate(2-)  (intracellular)
   Genes: BANAU_0301 or BANAU_2060 or BANAU_3758 or BANAU_3772

38. ADP:D-glucose 6-phosphotransferase (MNXR18585_i), EC 2.7.1.147
   H(+) + AMP + beta-D-glucose 6-phosphate(2-) <=> beta-D-glucose + ADP  (intracellular)
   Genes: BANAU_2469

39. ADP:D-fructose-6-phosphate 1-phosphotransferase (MNXR39702_i), EC 2.7.1.146
   H(+) + AMP + D-fructofuranose 1,6-bisphosphate(4-) <=> ADP + beta-D-fructofuranose 6-phosphate(2-)  (intracellular)
   Genes: BANAU_2841 or BANAU_3614 or BANAU_3883

40. ATP:3-phospho-D-glycerate 1-phosphotransferase (MNXR4189_i), EC 2.7.2.3
   3-phosphonato-D-glyceroyl phosphate(4-) + ADP <=> 3-phospho-D-glycerate + ATP  (intracellular)
   Genes: BANAU_3306

41. Acetate:CoA ligase (AMP-forming) (MNXR453_i), EC 6.2.1.1
   diphosphate(3-) + AMP + acetyl-CoA(4-) <=> CoA + acetate + ATP  (intracellular)
   Genes: BANAU_2867 or BANAU_2894

42. Acetate:CoA ligase (ADP-forming) (MNXR9724_i), EC 6.2.1.13
   CoA + acetate + ATP <=> acetyl-CoA(4-) + ADP + phosphate  (intracellular)
   Genes: BANAU_2867 or BANAU_2894